AGORA 1.03 Lactobacillus casei casei BL23: Pyrimidine synthesis
Organism: Lactobacillus casei casei BL23
25 reactions and 15 genes.

- 2 ATP + L-glutamine + H2O + Bicarbonate => 2 ADP + Carbamoyl phosphate + L-glutamate(1-) + 2 H+ + phosphate in the cytosol. Carbamoyl-Phosphate Synthase (Glutamine-Hydrolysing) (EC 6.3.5.5), encoded by 543734.4.peg.1581 and 543734.4.peg.1582.
- L-aspartate(1-) + Carbamoyl phosphate => N-Carbamoyl-L-aspartate + H+ + phosphate in the cytosol. aspartate carbamoyltransferase (EC 2.1.3.2), encoded by 543734.4.peg.1584.
- (S)-dihydroorotate + H2O <=> N-Carbamoyl-L-aspartate + H+ in the cytosol. Dihydroorotase (EC 3.5.2.3), encoded by 543734.4.peg.1583.
- ATP + L-glutamine + H2O + UTP => ADP + CTP + L-glutamate(1-) + 2 H+ + phosphate in the cytosol. CTP Synthase (Glutamine) (EC 6.3.4.2), encoded by 543734.4.peg.2606.
- (S)-dihydroorotate + Ubiquinone-8 => Orotate + Ubiquinol-8 in the cytosol. dihydoorotic acid dehydrogenase (quinone8), encoded by 543734.4.peg.1580 or 543734.4.peg.1854.
- Orotate + 5-Phospho-alpha-D-ribose 1-diphosphate => Orotidine 5-phosphate + Diphosphate in the cytosol. Orotidine-5-phosphate pyrophosphate phosphoribosyltransferase, encoded by 543734.4.peg.1578.
- H+ + Orotidine 5-phosphate => CO2 + UMP in the cytosol. Orotidine-5-Phosphate Decarboxylase (EC 4.1.1.23), encoded by 543734.4.peg.1579.
- (S)-dihydroorotate + Menaquinone 8 => Menaquinol 8 + Orotate in the cytosol. dihydroorotic acid (menaquinone-8), encoded by 543734.4.peg.1580.
- (S)-dihydroorotate + Fumarate => Orotate + Succinate in the cytosol. Fumarate dependent DHORD (EC 1.3.98.1), encoded by 543734.4.peg.1854.
- (S)-dihydroorotate + O2 => Hydrogen peroxide + Orotate in the cytosol. (S)-Dihydroorotateoxygen oxidoreductase (EC 1.3.99.11), encoded by 543734.4.peg.1580 or 543734.4.peg.1854.
- ATP + Uridine => ADP + H+ + UMP in the cytosol. Uridine Kinase (ATP:Uridine) (EC 2.7.1.213, 2.7.1.48), encoded by 543734.4.peg.1794.
- Cytidine + dCTP => CMP + dCDP + H+ in the cytosol. cytidine kinase (dCTP:Cytidine), encoded by 543734.4.peg.1794.
- Cytidine + dUTP => CMP + dUDP + H+ in the cytosol. cytidine kinase (dUTP:Cytidine), encoded by 543734.4.peg.1794.
- Cytidine + dATP => CMP + dADP + H+ in the cytosol. cytidine kinase (dATP:Cytidine), encoded by 543734.4.peg.1794.
- Cytidine + dGTP => CMP + dGDP + H+ in the cytosol. cytidine kinase (dGTP:Cytidine), encoded by 543734.4.peg.1794.
- Cytidine + dTTP => CMP + dTDP + H+ in the cytosol. cytidine kinase (dTTP:Cytidine), encoded by 543734.4.peg.1794.
- GTP + Uridine => GDP + H+ + UMP in the cytosol. uridine kinase (GTP:Uridine) (EC 2.7.1.48), encoded by 543734.4.peg.1794.
- ITP(3-) + Uridine => H+ + IDP(3-) + UMP in the cytosol. Urik3 (EC 2.7.1.48), encoded by 543734.4.peg.1794.
- Uridine + UTP => H+ + UDP + UMP in the cytosol. uridine kinase (UTP:Uridine), encoded by 543734.4.peg.1794.
- dCTP + Uridine => dCDP + H+ + UMP in the cytosol. uridine kinase (dCTP:Uridine), encoded by 543734.4.peg.1794.
- dUTP + Uridine => dUDP + H+ + UMP in the cytosol. uridine kinase (dUTP:Uridine), encoded by 543734.4.peg.1794.
- dATP + Uridine => dADP + H+ + UMP in the cytosol. uridine kinase (dATP:Uridine), encoded by 543734.4.peg.1794.
- dGTP + Uridine => dGDP + H+ + UMP in the cytosol. uridine kinase (dGTP:Uridine), encoded by 543734.4.peg.1794.
- dTTP + Uridine => dTDP + H+ + UMP in the cytosol. uridine kinase (dTTP:Uridine), encoded by 543734.4.peg.1794.
- alpha-D-Ribose 5-phosphate + uracil <=> H2O + Pseudouridine 5-phosphate in the cytosol. yUMP synthetase, encoded by (543734.4.peg.1498 and 543734.4.peg.1587 and 543734.4.peg.879) or (543734.4.peg.1690 and 543734.4.peg.2520).